Tryptophan metabolism - Streptococcus agalactiae NGBS572
KEGG pathway sagg00380
Organism: Streptococcus agalactiae NGBS572 (Prokaryotes > Bacteria > Bacilli > Streptococcus)
The steps and any description are KEGG's general ones. This genome's genes are matched to them by orthology.
Class: Metabolism > Amino acid metabolism

Reactions:
- (Indol-3-yl)acetamide => Indole-3-acetate. (Indol-3-yl)acetamide + H2O <=> Indole-3-acetate + Ammonia (R03096, EC 3.5.1.4). Catalysed by amidase: EN73_07900, EN73_07270.
- 2-Oxoadipate => Glutaryl-CoA. 2-Oxoadipate + CoA + NAD+ <=> Glutaryl-CoA + CO2 + NADH + H+ (R01933, EC 1.2.1.-). Catalysed by dihydrolipoyl dehydrogenase: EN73_04840.
- (S)-3-Hydroxybutanoyl-CoA => Acetoacetyl-CoA. (S)-3-Hydroxybutanoyl-CoA + NAD+ <=> Acetoacetyl-CoA + NADH + H+ (R01975, EC 1.1.1.35). Catalysed by 3-hydroxyacyl-CoA dehydrogenase: EN73_08195.
- Acetoacetyl-CoA => Acetyl-CoA. 2 Acetyl-CoA <=> CoA + Acetoacetyl-CoA (R00238, EC 2.3.1.9). Catalysed by acetyl-CoA C-acetyltransferase: EN73_02795.
